Polyketide sugar unit biosynthesis in Streptomyces cattleya (strain ATCC 35852 / DSM 46488 / JCM 4925 / NBRC 14057 / NRRL 8057)
Subsystem of Path2Models BMID000000142284, a genome-scale metabolic model of Streptomyces cattleya (strain ATCC 35852 / DSM 46488 / JCM 4925 / NBRC 14057 / NRRL 8057). It holds 1 reaction and 3 genes.
The model assigns no subsystems; reactions are grouped by the KEGG pathway of their KEGG reaction, so a group may be only a fragment of its pathway. Arrows are two-way because the pipeline did not curate directions.

- H2O + dTDP-4-dehydro-6-deoxy-alpha-D-glucose <=> dTDP-alpha-D-glucose in the intracellular. dTDPglucose 4,6-hydro-lyase (EC 4.2.1.46), encoded by SCATT_24630 or SCATT_51310 or MetaCyc_GJCM_2491_MONOMER.

Genes: SCATT_24630, SCATT_51310, MetaCyc_GJCM_2491_MONOMER